Glyoxylate and dicarboxylate metabolism in Enterococcus faecalis B2670
Subsystem of AGORA2 Enterococcus faecalis B2670, a genome-scale metabolic model of Enterococcus faecalis B2670, version 2.01. It holds 3 reactions and 2 genes.

reaction | equation | compartment | EC | gene rule | PMID
PGLYCP: Phosphoglycolate Phosphatase | 2-phosphonatoglycolate(3-) + H2O => glycolate + phosphate | cytosol | 3.1.3.18 | SOG_RS16330 | -
TRSAR: tartronate semialdehyde reductase irreversible | 2-Hydroxy-3-oxopropanoate + H+ + NADH => D-glycerate + NAD+ | cytosol | - | SOG_RS16190 | -
TRSARry: tartronate semialdehyde reductase, NADP | 2-Hydroxy-3-oxopropanoate + H+ + NADPH <=> D-glycerate + NADP+ | cytosol | 1.1.1.60 | SOG_RS16190 | -

Genes: SOG_RS16330, SOG_RS16190